# Cardiolipin Biosynthesis CL(8:0/11:0/a-13:0/22:0) (SMP0670808)

Organism: Rattus norvegicus
Category: Metabolite Pathway / Metabolic
Propagated by homology from SMP0228554

## Description
Cardiolipin (CL) is an important component of the inner mitochondrial membrane where it constitutes about 20% of the total lipid composition. It is essential for the optimal function of numerous enzymes that are involved in mitochondrial energy metabolism (Wikipedia). Cardiolipin biosynthesis occurs mainly in the mitochondria, but there also exists an alternative synthesis route for CDP-diacylglycerol that takes place in the endoplasmic reticulum. This second route may supplement this pathway. All membrane-localized enzymes are coloured dark green in the image. First, dihydroxyacetone phosphate (or glycerone phosphate) from glycolysis is used by the cytosolic enzyme glycerol-3-phosphate dehydrogenase [NAD(+)] to synthesize sn-glycerol 3-phosphate. Second, the mitochondrial outer membrane enzyme glycerol-3-phosphate acyltransferase esterifies an acyl-group to the sn-1 position of sn-glycerol 3-phosphate to form 1-acyl-sn-glycerol 3-phosphate (lysophosphatidic acid or LPA). Third, the enzyme 1-acyl-sn-glycerol-3-phosphate acyltransferase converts LPA into phosphatidic acid (PA or 1,2-diacyl-sn-glycerol 3-phosphate) by esterifying an acyl-group to the sn-2 position of the glycerol backbone. PA is then transferred to the inner mitochondrial membrane to continue cardiolipin synthesis. Fourth, magnesium-dependent phosphatidate cytidylyltransferase catalyzes the conversion of PA into CDP-diacylglycerol. Fifth, CDP-diacylglycerol--glycerol-3-phosphate 3-phosphatidyltransferase synthesizes phosphatidylglycerophosphate (PGP). Sixth, phosphatidylglycerophosphatase and protein-tyrosine phosphatase dephosphorylates PGP to form phosphatidylglycerol (PG). Last, cardiolipin synthase catalyzes the synthesis of cardiolipin by transferring a phosphatidyl group from a second CDP-diacylglycerol to PG. It requires a divalent metal cation cofactor.

## References
PMID 15057822, PMID 22673903, PMID 15489334, PMID 15632090